1262784.0 (lanl/friendlyNets): Starch and sucrose metabolism
Organism: Clostridium sp. CAG:245
6 reactions and 2 genes.
The model file names no subsystems; reactions are grouped by the subsystem or pathway that their identifiers have in BiGG, VMH, KEGG or MetaCyc, so a group may be only a fragment of its pathway.

1. Maltose:phosphate 1-beta-D-glucosyltransferase (rxn01132_c0), EC 2.4.1.8
   Phosphate + Maltose <-> beta-D-Glucose 1-phosphate + D-Glucose  (cytosol)
   Genes: CDA58424.1

2. Amylomaltase (maltotetraose) (rxn08127_c0), EC 2.4.1.25, 2.4.1.8, 3.2.1.20
   Maltose + Maltotetraose <-> D-Glucose + Maltopentaose  (cytosol)
   Genes: CDA58965.1

3. Amylomaltase (maltopentaose) (rxn08128_c0), EC 2.4.1.25, 2.4.1.8, 3.2.1.20
   Maltose + Maltopentaose <-> Maltohexaose + D-Glucose  (cytosol)
   Genes: CDA58965.1

4. Amylomaltase (maltotriose) (rxn08126_c0), EC 2.4.1.25, 2.4.1.8, 3.2.1.20
   Amylotriose + Maltose <-> D-Glucose + Maltotetraose  (cytosol)
   Genes: CDA58965.1

5. UDPglucose:D-fructose 2-alpha-D-glucosyltransferase (rxn00579_c0), EC 2.4.1.13
   Sucrose + UDP -> D-Fructose + UDP-glucose  (cytosol)

6. sucrose:phosphate alpha-D-glucosyltransferase (rxn00577_c0), EC 2.4.1.7
   Phosphate + Sucrose -> D-Fructose + Glucose-1-phosphate  (cytosol)

Genes: CDA58965.1, CDA58424.1